Oxidative Phosphorylation in an organism or community that the file does not name
Subsystem of 867 (emmaatlls/git_repository_emma), a genome-scale metabolic model of an organism or community that the file does not name. It holds 29 reactions and 40 genes.
The model file names no subsystems; reactions are grouped by the subsystem or pathway that their identifiers have in BiGG, VMH, KEGG or MetaCyc, so a group may be only a fragment of its pathway.

1. ATP synthase (four protons for one ATP) (periplasm) (ATPS4rpp), EC 3.6.3.14
   ADP [cytosol] + 4 H+ [periplasm] + Phosphate [cytosol] <=> ATP [cytosol] + H2O [cytosol] + 3 H+ [cytosol]
   Genes: NKCLLO_02818 or NKCLLO_02819

2. Calcium transport via ABC system (CA2abc), EC 3.6.3.8
   ATP [cytosol] + Calcium [extracellular space] + H2O [cytosol] => ADP [cytosol] + Calcium [cytosol] + H+ [cytosol] + Phosphate [cytosol]

3. Cytochrome oxidase bd (ubiquinol-8: 2 protons) (CYTBD)
   2 H+ [cytosol] + 0.5 O2 [cytosol] + Ubiquinol-8 [cytosol] => H2O [cytosol] + 2 H+ [extracellular space] + Ubiquinone-8 [cytosol]
   Genes: NKCLLO_01693

4. Cytochrome oxidase bd (ubiquinol-8: 2 protons) (periplasm) (CYTBDpp)
   2 H+ [cytosol] + 0.5 O2 [cytosol] + Ubiquinol-8 [cytosol] => H2O [cytosol] + 2 H+ [periplasm] + Ubiquinone-8 [cytosol]
   Genes: NKCLLO_01693

5. Cytochrome oxidase bo3 (ubiquinol-8: 4 protons) (periplasm) (CYTBO3_4pp)
   4 H+ [cytosol] + 0.5 O2 [cytosol] + Ubiquinol-8 [cytosol] => H2O [cytosol] + 4 H+ [periplasm] + Ubiquinone-8 [cytosol]
   Genes: NKCLLO_03595

6. Glucose dehydrogenase (ubiquinone-8 as acceptor) (periplasm) (GLCDpp)
   D-Glucose [periplasm] + H2O [periplasm] + Ubiquinone-8 [cytosol] => D-Gluconate [periplasm] + H+ [periplasm] + Ubiquinol-8 [cytosol]
   Genes: NKCLLO_00176

7. L-Lactate dehydrogenase (ubiquinone) (L_LACD2), EC 1.1.2.3
   L-Lactate + Ubiquinone-8 => Pyruvate + Ubiquinol-8  (cytosol)
   Genes: NKCLLO_00867 and NKCLLO_00868

8. NADH dehydrogenase (ubiquinone-8 & 3 protons) (periplasm) (NADH16pp), EC 1.6.5.3
   4 H+ [cytosol] + NADH [cytosol] + Ubiquinone-8 [cytosol] => 3 H+ [periplasm] + NAD+ [cytosol] + Ubiquinol-8 [cytosol]
   Genes: NKCLLO_03197 or (NKCLLO_03193 and NKCLLO_03197)

9. NADH dehydrogenase (demethylmenaquinone-8 & 3 protons) (periplasm) (NADH18pp), EC 1.6.5.3
   2-Demethylmenaquinone 8 [cytosol] + 4 H+ [cytosol] + NADH [cytosol] => 2-Demethylmenaquinol 8 [cytosol] + 3 H+ [periplasm] + NAD+ [cytosol]
   Genes: NKCLLO_03197 or (NKCLLO_03193 and NKCLLO_03197)

10. NADH dehydrogenase (ubiquinone-8 ) (NADH5)
   H+ + NADH + Ubiquinone-8 => NAD+ + Ubiquinol-8  (cytosol)
   Genes: NKCLLO_00654 or NKCLLO_01174 or NKCLLO_01686 or NKCLLO_04080 or (NKCLLO_03193 and NKCLLO_03197)

11. NADH dehydrogenase (demethylmenaquinone-8 & 0 protons) (NADH9)
   2-Demethylmenaquinone 8 + H+ + NADH => 2-Demethylmenaquinol 8 + NAD+  (cytosol)
   Genes: NKCLLO_01174 or NKCLLO_04080 or (NKCLLO_03193 and NKCLLO_03197) or (NKCLLO_03187 and NKCLLO_03189 and NKCLLO_03193 and NKCLLO_03196 and NKCLLO_03197)

12. NADPH Quinone Reductase (Ubiquinone-8) (NADPHQR2)
   H+ + NADPH + Ubiquinone-8 => NADP+ + Ubiquinol-8  (cytosol)
   Genes: NKCLLO_01340 or NKCLLO_01686

13. NADPH Quinone Reductase (2-Demethylmenaquinone-8) (NADPHQR4)
   2-Demethylmenaquinone 8 + H+ + NADPH => 2-Demethylmenaquinol 8 + NADP+  (cytosol)
   Genes: NKCLLO_01340

14. Polyphosphate kinase (PPK)
   ATP + Phosphate => ADP + Diphosphate  (cytosol)
   Genes: NKCLLO_01178 or NKCLLO_01870

15. Polyphosphate kinase (PPK2)
   ATP + Diphosphate => ADP + Inorganic triphosphate  (cytosol)
   Genes: NKCLLO_01178 or NKCLLO_01870

16. Succinate dehyrdogenase (SUCD4)
   FADH2 + Ubiquinone-8 => FAD + Ubiquinol-8  (cytosol)
   Genes: NKCLLO_03430

17. Thioredoxin reductase (NADPH) (TRDR), EC 1.6.4.5, 1.8.1.9
   H+ + NADPH + Oxidized thioredoxin => NADP+ + Reduced thioredoxin  (cytosol)
   Genes: NKCLLO_00078 or NKCLLO_01045 or NKCLLO_01366 or NKCLLO_01513 or NKCLLO_01518 or NKCLLO_02129 or NKCLLO_02202 or NKCLLO_02898 or NKCLLO_03201 or NKCLLO_03469 or (NKCLLO_00168 and NKCLLO_02898) or (NKCLLO_02129 and NKCLLO_02202) or (NKCLLO_02129 and NKCLLO_03201) or (NKCLLO_02129 and NKCLLO_03295)

18. Ubiquinol   cytochrome c reductase (CYO1_KT)
   2 Ferricytochrome c C42H52FeN8O6S2 [cytosol] + 2 H+ [cytosol] + Ubiquinol-8 [cytosol] => 2 Ferrocytochrome c C42H53FeN8O6S2 [cytosol] + 2 H+ [periplasm] + Ubiquinone-8 [cytosol]

19. CYO1b
   2 Ferrocytochrome c C42H53FeN8O6S2 + 0.5 O2 => 2 Ferricytochrome c C42H52FeN8O6S2 + H2O  (cytosol)
   Genes: NKCLLO_03581 and NKCLLO_03582 and NKCLLO_03595

20. Cytochrome c oxidase aa3  2 protons1 electron    periplasm (CYTCAA3pp)
   2 Ferrocytochrome c C42H53FeN8O6S2 [cytosol] + 2 H+ [cytosol] + 0.5 O2 [cytosol] => 2 Ferricytochrome c C42H52FeN8O6S2 [cytosol] + H2O [cytosol] + 2 H+ [periplasm]
   Genes: NKCLLO_03595

21. Cytochrome c oxidase bb3  05 protons1 electron    periplasm (CYTCBB3pp)
   2 Ferrocytochrome c C42H53FeN8O6S2 [cytosol] + H+ [cytosol] + 0.5 O2 [cytosol] => 2 Ferricytochrome c C42H52FeN8O6S2 [cytosol] + H2O [cytosol] + H+ [periplasm]
   Genes: NKCLLO_04385 and NKCLLO_04387

22. Cytochrome oxidase bd (menaquinol-8: 2 protons) (periplasm) (CYTBD2pp)
   2 H+ [cytosol] + Menaquinol 8 [cytosol] + 0.5 O2 [cytosol] => H2O [cytosol] + 2 H+ [periplasm] + Menaquinone 8 [cytosol]
   Genes: NKCLLO_01692 and NKCLLO_01693

23. L-Lactate dehydrogenase (menaquinone) (L_LACD3), EC 1.1.2.3
   L-Lactate + Menaquinone 8 => Menaquinol 8 + Pyruvate  (cytosol)
   Genes: NKCLLO_00867 and NKCLLO_00868

24. Nitrate reductase (Menaquinol-8) (NO3R2)
   2 H+ [cytosol] + Menaquinol 8 [cytosol] + Nitrate [cytosol] => H2O [cytosol] + 2 H+ [extracellular space] + Menaquinone 8 [cytosol] + Nitrite [cytosol]
   Genes: NKCLLO_03687

25. NADH dehydrogenase (menaquinone-8 & 0 protons) (NADH10)
   H+ + Menaquinone 8 + NADH => Menaquinol 8 + NAD+  (cytosol)
   Genes: NKCLLO_01174 or NKCLLO_04080 or (NKCLLO_03193 and NKCLLO_03197) or (NKCLLO_03187 and NKCLLO_03189 and NKCLLO_03193 and NKCLLO_03196 and NKCLLO_03197)

26. Quinol monooxygenase (menaquinol 8) (QMO3)
   Menaquinol 8 + 2 O2 => 2 H+ + Menaquinone 8 + 2 Superoxide anion  (cytosol)

27. NADH dehydrogenase (menaquinone-8 & 3 protons) (periplasm) (NADH17pp), EC 1.6.5.3
   4 H+ [cytosol] + Menaquinone 8 [cytosol] + NADH [cytosol] => 3 H+ [periplasm] + Menaquinol 8 [cytosol] + NAD+ [cytosol]
   Genes: NKCLLO_03197 or (NKCLLO_03193 and NKCLLO_03197)

28. NADPH Quinone Reductase (Menaquinone-8) (NADPHQR3)
   H+ + Menaquinone 8 + NADPH => Menaquinol 8 + NADP+  (cytosol)
   Genes: NKCLLO_01340

29. Nitrite Reductase (NADH) (NTRIR2x), EC 1.7.1.15, 1.7.1.4
   5 H+ + 3 NADH + Nitrite => 2 H2O + 3 NAD+ + Ammonium  (cytosol)
   Genes: NKCLLO_03672 or (NKCLLO_03672 and NKCLLO_03673)